Cardiolipin Biosynthesis CL(10:0/i-12:0/i-20:0/i-24:0) (SMP0180609, PW182301)

Organism: Homo sapiens
Category: Metabolic

Description
Cardiolipin (CL) is an important component of the inner mitochondrial membrane where it constitutes about 20% of the total lipid composition. It is essential for the optimal function of numerous enzymes that are involved in mitochondrial energy metabolism (Wikipedia). Cardiolipin biosynthesis occurs mainly in the mitochondria, but there also exists an alternative synthesis route for CDP-diacylglycerol that takes place in the endoplasmic reticulum. This second route may supplement this pathway. All membrane-localized enzymes are coloured dark green in the image. First, dihydroxyacetone phosphate (or glycerone phosphate) from glycolysis is used by the cytosolic enzyme glycerol-3-phosphate dehydrogenase [NAD(+)] to synthesize sn-glycerol 3-phosphate. Second, the mitochondrial outer membrane enzyme glycerol-3-phosphate acyltransferase esterifies an acyl-group to the sn-1 position of sn-glycerol 3-phosphate to form 1-acyl-sn-glycerol 3-phosphate (lysophosphatidic acid or LPA). Third, the enzyme 1-acyl-sn-glycerol-3-phosphate acyltransferase converts LPA into phosphatidic acid (PA or 1,2-diacyl-sn-glycerol 3-phosphate) by esterifying an acyl-group to the sn-2 position of the glycerol backbone. PA is then transferred to the inner mitochondrial membrane to continue cardiolipin synthesis. Fourth, magnesium-dependent phosphatidate cytidylyltransferase catalyzes the conversion of PA into CDP-diacylglycerol. Fifth, CDP-diacylglycerol--glycerol-3-phosphate 3-phosphatidyltransferase synthesizes phosphatidylglycerophosphate (PGP). Sixth, phosphatidylglycerophosphatase and protein-tyrosine phosphatase dephosphorylates PGP to form phosphatidylglycerol (PG). Last, cardiolipin synthase catalyzes the synthesis of cardiolipin by transferring a phosphatidyl group from a second CDP-diacylglycerol to PG. It requires a divalent metal cation cofactor.

Proteins
Glycerol-3-phosphate dehydrogenase [NAD(+)], cytoplasmic (GPD1, P21695); 1-Acyl-sn-glycerol-3-phosphate acyltransferase epsilon (AGPAT5, Q9NUQ2); Phosphatidate cytidylyltransferase 2 (CDS2, O95674); CDP-diacylglycerol--glycerol-3-phosphate 3-phosphatidyltransferase, mitochondrial (PGS1, Q32NB8); Phosphatidylglycerophosphatase and protein-tyrosine phosphatase 1 (PTPMT1, Q8WUK0); Cardiolipin synthase (CRLS1, Q9UJA2); Glycerol-3-phosphate acyltransferase

Genes in the diagram
GPAM

Metabolites
CDP-DG(i-20:0/i-24:0); Coenzyme A; Cytidine monophosphate; Cytidine triphosphate; Decanoyl-CoA; Dihydroxyacetone phosphate; Glycerol 3-phosphate; Hydrogen Ion; Isododecanoyl-CoA; LysoPA(10:0/0:0); NAD; NADH; PA(10:0/i-12:0); PG(16:0/16:0); Phosphate; Pyrophosphate; Water

Reactions among these elements
1. Dihydroxyacetone phosphate + NADH => Glycerol 3-phosphate + NAD; catalysed by Glycerol-3-phosphate dehydrogenase [NAD(+)], cytoplasmic (GPD1)
2. Decanoyl-CoA + Glycerol 3-phosphate => Coenzyme A + LysoPA(10:0/0:0); catalysed by Glycerol-3-phosphate acyltransferase (GPAM), glycerol-3-phosphate acyltransferase
3. LysoPA(10:0/0:0) + Isododecanoyl-CoA => Coenzyme A + PA(10:0/i-12:0); catalysed by 1-Acyl-sn-glycerol-3-phosphate acyltransferase epsilon

References
PMID 16678169, PMID 21173190, PMID 22409430, PMID 16460752, PMID 24549054, PMID 7772607, PMID 14702039, PMID 17974005